MegaModel for ASV00071;seqs=462564;samples=479 from 1 members (ModelSEED/MicrobiomeNotebooks): Bile acid metabolism
Organism: Coprococcus comes ATCC 27758
5 reactions and 2 genes.
The model file names no subsystems; reactions are grouped by the subsystem or pathway that their identifiers have in BiGG, VMH, KEGG or MetaCyc, so a group may be only a fragment of its pathway.

1. Glycochenodeoxycholate hydrolysis by bile salt hydrolase (EC 3.5.1.24)
   glycochenodeoxycholate + H2O → chenodeoxycholate + Glycine + H+  (extracellular space)
   Genes: 470146.3.1411.peg

2. Glycocholate hydrolysis by bile salt hydrolase (EC 3.5.1.24)
   glycocholate + H2O → Cholate + Glycine + H+  (extracellular space)
   Genes: 470146.3.1411.peg

3. 12-alpha hydroxysteroid dehydrogenase, NAD+ dependent, cholate specific
   Cholate [extracellular space] + NAD+ [cytosol] ⇌ 12-Dehydrocholate [extracellular space] + H+ [cytosol] + NADH [cytosol]
   Genes: 470146.3.peg.1462

4. Taurochenodeoxycholate hydrolysis by bile salt hydrolase (EC 3.5.1.24, EC 3.5.1.74)
   H2O + taurochenodeoxycholate → chenodeoxycholate + H+ + Taurine  (extracellular space)
   Genes: 470146.3.1411.peg

5. Taurocholate hydrolysis by bile salt hydrolase (EC 3.5.1.24)
   H2O + taurocholate → Cholate + H+ + Taurine  (extracellular space)
   Genes: 470146.3.1411.peg